One subsystem of AU3 (SystemsBioinformatics/pub-data), a genome-scale metabolic model of Lactiplantibacillus plantarum WCFS1: 38 reactions and 19 genes.

1. 2-acyl-glycerophospho-ethanolamine acyltransferase (n-C16:0), EC 2.3.1.40
   Hexadecanoate (n-C16:0) + ATP C10H12N5O13P3 + 2-Acyl-sn-glycero-3-phosphoethanolamine (n-C16:0) → Phosphatidylethanolamine (dihexadecanoyl, n-C16:0) + AMP C10H12N5O7P + Diphosphate  (cytosol)
   Genes: (lp_0578) or (lp_0581) or (lp_2019)

2. Glycerophosphodiester phosphodiesterase (Glycerophosphoethanolamine), EC 3.1.4.2, 3.1.4.46
   H2O + Sn-Glycero-3-phosphoethanolamine → Glycerol 3-phosphate + H+ + Ethanolamine  (cytosol)
   Genes: (lp_1328) or (lp_1578) or (lp_2582)

3. Glycerol-3-phosphate acyltransferase (C16:0), EC 2.3.1.15
   Glycerol 3-phosphate + Palmitoyl-ACP (n-C16:0ACP) → 1-hexadecanoyl-sn-glycerol 3-phosphate + Acyl carrier protein  (cytosol)
   Genes: lp_1842 and lp_1628

4. 1-hexadecanoyl-sn-glycerol 3-phosphate O-acyltransferase (n-C16:0), EC 2.3.1.51
   Palmitoyl-ACP (n-C16:0ACP) + 1-hexadecanoyl-sn-glycerol 3-phosphate → Acyl carrier protein + 1,2-dihexadecanoyl-sn-glycerol 3-phosphate  (cytosol)
   Genes: lp_2060

5. CDP-diacylglycerol synthetase (n-C16:0), EC 2.7.7.41
   H+ + CTP C9H12N3O14P3 + 1,2-dihexadecanoyl-sn-glycerol 3-phosphate → CDP-1,2-dihexadecanoylglycerol + Diphosphate  (cytosol)
   Genes: (lp_2279) or (lp_1380) or (lp_2050)

6. Phosphatidylglycerol synthase (n-C16:0), EC 2.7.8.5
   Glycerol 3-phosphate + CDP-1,2-dihexadecanoylglycerol → H+ + Phosphatidylglycerophosphate (dihexadecanoyl, n-C16:0) + CMP C9H12N3O8P  (cytosol)
   Genes: lp_2303

7. PGSA HP, EC 2.7.8.5
   Glycerol 3-phosphate + CDP-Diacylglycerol Hp specific ⇌ H+ + Phosphatidylglycerol phosphate Hp specific + CMP C9H12N3O8P  (cytosol)
   Genes: lp_2303

8. Glycerol-3-phosphate acyltransferase (C16:1), EC 2.3.1.15
   Glycerol 3-phosphate + Cis-hexadec-9-enoyl-[acyl-carrier protein] (n-C16:1) → 1-hexadec-9-enoyl-sn-glycerol 3-phosphate + Acyl carrier protein  (cytosol)
   Genes: lp_1842 and lp_1628

9. 1-hexadec-7-enoyl-sn-glycerol 3-phosphate O-acyltransferase (n-C16:1), EC 2.3.1.51
   Cis-hexadec-9-enoyl-[acyl-carrier protein] (n-C16:1) + 1-hexadec-9-enoyl-sn-glycerol 3-phosphate → Acyl carrier protein + 1,2-dihexadec-9-enoyl-sn-glycerol 3-phosphate  (cytosol)
   Genes: lp_2060

10. CDP-diacylglycerol synthetase (n-C16:1), EC 2.7.7.41
   CTP C9H12N3O14P3 + H+ + 1,2-dihexadec-9-enoyl-sn-glycerol 3-phosphate → CDP-1,2-dihexadec-9-enoylglycerol + Diphosphate  (cytosol)
   Genes: (lp_2279) or (lp_1380) or (lp_2050)

11. Phosphatidylglycerol synthase (n-C16:1), EC 2.7.8.5
   CDP-1,2-dihexadec-9-enoylglycerol + Glycerol 3-phosphate → Phosphatidylglycerophosphate (dihexadec-9-enoyl, n-C16:1) + CMP C9H12N3O8P + H+  (cytosol)
   Genes: lp_2303

12. Glycerol-3-phosphate cytidylyltransferase, EC 2.7.7.39
   H+ + CTP C9H12N3O14P3 + Glycerol 3-phosphate → Diphosphate + CDPglycerol C12H19N3O13P2  (cytosol)
   Genes: (lp_1248) or (lp_0267)

13. Phosphatidylglycerol synthase (n-C12:0), EC 2.7.8.5
   CDP-1,2-didodecanoylglycerol + Glycerol 3-phosphate → Phosphatidylglycerophosphate (didodecanoyl, n-C12:0) + CMP C9H12N3O8P + H+  (cytosol)
   Genes: lp_2303

14. Glycerol-3-phosphate acyltransferase (C14:0), EC 2.3.1.15
   Myristoyl-ACP (n-C14:0ACP) + Glycerol 3-phosphate → 1-tetradecanoyl-sn-glycerol 3-phosphate + Acyl carrier protein  (cytosol)
   Genes: lp_1628

15. 1-tetradecanoyl-sn-glycerol 3-phosphate O-acyltransferase (n-C14:0), EC 2.3.1.51
   1-tetradecanoyl-sn-glycerol 3-phosphate + Myristoyl-ACP (n-C14:0ACP) → Acyl carrier protein + 1,2-ditetradecanoyl-sn-glycerol 3-phosphate  (cytosol)
   Genes: lp_2060

16. CDP-diacylglycerol synthetase (n-C14:0), EC 2.7.7.41
   H+ + CTP C9H12N3O14P3 + 1,2-ditetradecanoyl-sn-glycerol 3-phosphate → Diphosphate + CDP-1,2-ditetradecanoylglycerol  (cytosol)
   Genes: (lp_2279) or (lp_1380) or (lp_2050)

17. Glycerol-3-phosphate dehydrogenase (NADP), EC 1.1.1.94
   NADP+ + Glycerol 3-phosphate ⇌ NADPH + Dihydroxyacetone phosphate + H+  (cytosol)
   Genes: lp_0756

18. Glycerol-3-phosphate dehydrogenase (FAD), EC 1.1.5.3, 1.1.99.5
   FAD + Glycerol 3-phosphate ⇌ FADH2 + Dihydroxyacetone phosphate  (cytosol)
   Genes: lp_0371

19. Glycerol 3 phosphate dehydrogenase  NAD, EC 1.1.1.8, 1.1.1.94
   Dihydroxyacetone phosphate + H+ + NADH ⇌ Glycerol 3-phosphate + NAD+  (cytosol)
   Genes: (lp_0756) or (lp_0371)

20. Glycerol-3-phosphate acyltransferase (C12:0), EC 2.3.1.15
   Dodecanoyl-ACP (n-C12:0ACP) + Glycerol 3-phosphate → 1-dodecanoyl-sn-glycerol 3-phosphate + Acyl carrier protein  (cytosol)
   Genes: lp_1628

21. 1-tetradecanoyl-sn-glycerol 3-phosphate O-acyltransferase (n-C12:0), EC 2.3.1.51
   1-dodecanoyl-sn-glycerol 3-phosphate + Dodecanoyl-ACP (n-C12:0ACP) → Acyl carrier protein + 1,2-didodecanoyl-sn-glycerol 3-phosphate  (cytosol)
   Genes: lp_2060

22. CDP-diacylglycerol synthetase (n-C12:0), EC 2.7.7.41
   H+ + 1,2-didodecanoyl-sn-glycerol 3-phosphate + CTP C9H12N3O14P3 → Diphosphate + CDP-1,2-didodecanoylglycerol  (cytosol)
   Genes: (lp_2279) or (lp_1380) or (lp_2050)

23. Glycerol-3-phosphate acyltransferase (C18:0), EC 2.3.1.15
   Glycerol 3-phosphate + Octadecanoyl-ACP (n-C18:0ACP) → Acyl carrier protein + 1-octadecanoyl-sn-glycerol 3-phosphate  (cytosol)
   Genes: (lp_1842) or (lp_1628)

24. 1-octadecanoyl-sn-glycerol 3-phosphate O-acyltransferase (n-C18:0), EC 2.3.1.51
   1-octadecanoyl-sn-glycerol 3-phosphate + Octadecanoyl-ACP (n-C18:0ACP) → 1,2-dioctadecanoyl-sn-glycerol 3-phosphate + Acyl carrier protein  (cytosol)
   Genes: lp_2060

25. CDP-diacylglycerol synthetase (n-C18:0), EC 2.7.7.41
   CTP C9H12N3O14P3 + H+ + 1,2-dioctadecanoyl-sn-glycerol 3-phosphate → Diphosphate + CDP-1,2-dioctadecanoylglycerol  (cytosol)
   Genes: (lp_2279) or (lp_1380) or (lp_2050)

26. Phosphatidylglycerol synthase (n-C18:0), EC 2.7.8.5
   CDP-1,2-dioctadecanoylglycerol + Glycerol 3-phosphate → Phosphatidylglycerophosphate (dioctadecanoyl, n-C18:0) + CMP C9H12N3O8P + H+  (cytosol)
   Genes: lp_2303

27. Glycerol-3-phosphate acyltransferase (C18:1), EC 2.3.1.15
   Cis-octadec-11-enoyl-[acyl-carrier protein] (n-C18:1) + Glycerol 3-phosphate → Acyl carrier protein + 1-octadec-11-enoyl-sn-glycerol 3-phosphate  (cytosol)
   Genes: (lp_1842) or (lp_1628)

28. 1-octadec-7-enoyl-sn-glycerol 3-phosphate O-acyltransferase (n-C18:1), EC 2.3.1.51
   1-octadec-11-enoyl-sn-glycerol 3-phosphate + Cis-octadec-11-enoyl-[acyl-carrier protein] (n-C18:1) → Acyl carrier protein + 1,2-dioctadec-11-enoyl-sn-glycerol 3-phosphate  (cytosol)
   Genes: lp_2060

29. CDP-diacylglycerol synthetase (n-C18:1), EC 2.7.7.41
   1,2-dioctadec-11-enoyl-sn-glycerol 3-phosphate + CTP C9H12N3O14P3 + H+ → Diphosphate + CDP-1,2-dioctadec-11-enoylglycerol  (cytosol)
   Genes: (lp_2279) or (lp_1380) or (lp_2050)

30. Phosphatidylglycerol synthase (n-C18:1), EC 2.7.8.5
   CDP-1,2-dioctadec-11-enoylglycerol + Glycerol 3-phosphate → H+ + Phosphatidylglycerophosphate (dioctadec-11-enoyl, n-C18:1) + CMP C9H12N3O8P  (cytosol)
   Genes: lp_2303

31. Glycerophosphodiester phosphodiesterase (Glycerophosphoglycerol), EC 3.1.4.46
   H2O + Glycerophosphoglycerol → Glycerol 3-phosphate + H+ + Glycerol  (cytosol)
   Genes: (lp_1328) or (lp_1578) or (lp_2582)

32. Glycerophosphodiester phosphodiesterase (Glycerophosphocholine), EC 3.1.4.2, 3.1.4.46
   Sn-Glycero-3-phosphocholine + H2O → Choline C5H14NO + H+ + Glycerol 3-phosphate  (cytosol)
   Genes: (lp_1328) or (lp_1578) or (lp_2582)

33. Glycerophosphodiester phosphodiesterase (Glycerophosphoserine), EC 3.1.4.46
   H2O + Glycerophosphoserine → L-Serine + H+ + Glycerol 3-phosphate  (cytosol)
   Genes: (lp_1328) or (lp_1578) or (lp_2582)

34. 1-tetradec-7-enoyl-sn-glycerol 3-phosphate O-acyltransferase (n-C14:1), EC 2.3.1.51
   1-tetradec-7-enoyl-sn-glycerol 3-phosphate + Cis-tetradec-7-enoyl-[acyl-carrier protein] (n-C14:1) → Acyl carrier protein + 1,2-ditetradec-7-enoyl-sn-glycerol 3-phosphate  (cytosol)
   Genes: lp_2060

35. CDP-diacylglycerol synthetase (n-C14:1), EC 2.7.7.41
   1,2-ditetradec-7-enoyl-sn-glycerol 3-phosphate + H+ + CTP C9H12N3O14P3 → Diphosphate + CDP-1,2-ditetradec-7-enoylglycerol  (cytosol)
   Genes: lp_2050

36. Diacylglycerol kinase (n-C16:0), EC 2.7.1.107
   ATP C10H12N5O13P3 + 1,2-Diacyl-sn-glycerol (dihexadecanoyl, n-C16:0) → ADP C10H12N5O10P2 + 1,2-dihexadecanoyl-sn-glycerol 3-phosphate + H+  (cytosol)
   Genes: (lp_1968) or (lp_1150)

37. DASYN HP, EC 2.7.7.41
   H+ + Phosphatidic acid Hp specific + CTP C9H12N3O14P3 ⇌ Diphosphate + CDP-Diacylglycerol Hp specific  (cytosol)
   Genes: lp_2050

38. 2-acyl-glycerophospho-ethanolamine acyltransferase (n-C18:0), EC 2.3.1.40
   2-Acyl-sn-glycero-3-phosphoethanolamine (n-C18:0) + ATP C10H12N5O13P3 + Octadecanoate (n-C18:0) → Phosphatidylethanolamine (dioctadecanoyl, n-C18:0) + Diphosphate + AMP C10H12N5O7P  (cytosol)
   Genes: (lp_0578) or (lp_0581) or (lp_2019)

Subsystem: map00564